Reactions with no subsystem in an organism or community that the file does not name (part 44 of 64)
Subsystem of carveme_com (YunliEricHsieh/IMIC), a genome-scale metabolic model of an organism or community that the file does not name. It holds 20797 reactions and 10497 genes.

reaction | equation | compartment | EC | gene rule | PMID
MNXR147046_c2 | H2O + MNXM1106095 → MNXM9 + MNXM1107898 | cytosol_2 | - | HLX44_RS16055 or HLX44_RS16065 or (HLX44_RS12605 and HLX44_RS16055) or (HLX44_RS14455 and HLX44_RS16055) | -
MNXR191977_c2_r | MNXM1107898 → MNXM1105857 | cytosol_2 | - | - | -
MNXR191977_c2 | MNXM1105857 → MNXM1107898 | cytosol_2 | - | HLX44_RS05980 or HLX44_RS09320 or (HLX44_RS01010 and HLX44_RS09320) or (HLX44_RS09320 and HLX44_RS15315) or (HLX44_RS09320 and HLX44_RS15310) or (HLX44_RS02470 and HLX44_RS02475 and HLX44_RS14770) | -
MNXR191975_c2_r | MNXM1107898 → MNXM1105858 | cytosol_2 | - | HLX44_RS05750 or HLX44_RS19670 | -
MNXR191089_c2_r | MNXM1105858 + MNXM1106164 → H2O + MNXM11605 | cytosol_2 | - | HLX44_RS15225 or HLX44_RS20150 | -
MNXR191089_c2 | H2O + MNXM11605 → MNXM1105858 + MNXM1106164 | cytosol_2 | - | - | -
MNXR192018_c2_r | MNXM1105858 → MNXM1106065 | cytosol_2 | - | HLX44_RS01205 or HLX44_RS09370 | -
MNXR192017_c2 | MNXM1106065 → MNXM1105855 | cytosol_2 | - | HLX44_RS05740 | -
MNXR192017_c2_r | MNXM1105855 → MNXM1106065 | cytosol_2 | - | HLX44_RS05740 | -
MNXR192018_c2 | MNXM1106065 → MNXM1105858 | cytosol_2 | - | HLX44_RS10960 or HLX44_RS14480 or HLX44_RS20185 | -
MNXR152268_c2_r | MNXM1106065 + MNXM1104754 → MNXM1104702 + MNXM1106067 | cytosol_2 | - | HLX44_RS19440 | -
MNXR152254_c2 | MNXM1104702 → MNXM1104754 | cytosol_2 | - | - | -
MNXR152268_c2 | MNXM1104702 + MNXM1106067 → MNXM1106065 + MNXM1104754 | cytosol_2 | - | HLX44_RS05440 | -
MNXR192436_c2_r | MNXM40333 + MNXM1 + MNXM1106067 → MNXM3 + MNXM1108175 | cytosol_2 | - | HLX44_RS08760 | -
MNXR192436_c2 | MNXM3 + MNXM1108175 → MNXM40333 + MNXM1 + MNXM1106067 | cytosol_2 | - | HLX44_RS03775 and HLX44_RS03770 and HLX44_RS03755 | -
MNXR100837_c2 | MNXM1 + MNXM315 → MNXM13 + MNXM518 | cytosol_2 | - | HLX44_RS00125 | -
MNXR188257_c2 | MNXM1 + MNXM738702 + MNXM1102163 → MNXM5 + MNXM1105941 | cytosol_2 | - | HLX44_RS04780 or HLX44_RS08725 or HLX44_RS19495 or HLX44_RS20520 | -
MNXR100098_c2_r | MNXM5 + 2 MNXM490899 → MNXM1 + MNXM738702 + MNXM729383 | cytosol_2 | - | HLX44_RS06165 | -
MNXR145320_c2 | MNXM1 + MNXM738702 + MNXM726902 → MNXM5 + MNXM1202 | cytosol_2 | - | (HLX44_RS03790 and HLX44_RS03785 and HLX44_RS03590 and HLX44_RS05170 and HLX44_RS07790 and HLX44_RS07795) or (HLX44_RS03785 and HLX44_RS07790 and HLX44_RS07795 and HLX44_RS15835 and HLX44_RS19760 and HLX44_RS20205) | -
MNXR190908_c2 | MNXM1202 → H2O + MNXM1103447 | cytosol_2 | - | HLX44_RS12490 | -
MNXR188589_c2 | MNXM727276 + MNXM8 + MNXM1103447 → MNXM10 + MNXM13 + MNXM1105985 | cytosol_2 | - | HLX44_RS07975 | -
MNXR190541_c2 | MNXM735438 + 2 MNXM1105985 → 2 H2O + 2 MNXM1104649 | cytosol_2 | - | HLX44_RS13920 or HLX44_RS13925 | -
MNXR190958_c2 | H2O + MNXM1104649 → MNXM1104693 | cytosol_2 | - | HLX44_RS05755 | -
MNXR189610_c2 | MNXM1103447 + MNXM741664 → MNXM728337 + MNXM730221 | cytosol_2 | - | HLX44_RS17375 | -
MNXR190730_c2 | MNXM20 + MNXM728337 → MNXM1103447 + MNXM741173 | cytosol_2 | - | HLX44_RS08425 or HLX44_RS17480 or (HLX44_RS16395 and HLX44_RS16400) | -
MNXR136554_c2 | MNXM1103447 + MNXM741553 → MNXM728337 + MNXM315 | cytosol_2 | - | HLX44_RS17375 | -
MNXR151407_c2 | MNXM741664 + MNXM315 → MNXM741553 + MNXM730221 | cytosol_2 | - | HLX44_RS17375 | -
MNXR125761_c2 | MNXM1 + MNXM730221 → MNXM13 + MNXM473 | cytosol_2 | - | HLX44_RS13605 | -
MNXR140524_c2 | MNXM76 + MNXM730221 → MNXM153 + MNXM741664 | cytosol_2 | - | HLX44_RS16495 and HLX44_RS16490 and HLX44_RS16485 | -
MNXR105000_c2_r | MNXM741173 + MNXM153 → MNXM20 + MNXM76 | cytosol_2 | - | HLX44_RS05585 or HLX44_RS09700 or HLX44_RS14280 or HLX44_RS23325 | -
MNXR95388_c2 | MNXM20 + MNXM817 → MNXM741173 + MNXM1062 | cytosol_2 | - | HLX44_RS07785 | -
MNXR140043_c2 | MNXM3 + MNXM741173 + MNXM722728 → MNXM40333 + MNXM9 + MNXM1 + MNXM281 | cytosol_2 | - | - | -
MNXR188301_c2 | 23 MNXM1 + MNXM1104266 + 16 MNXM738702 + 8 MNXM1106093 → 16 MNXM5 + 9 MNXM727276 + 7 H2O + MNXM236 + 8 MNXM13 | cytosol_2 | - | (HLX44_RS03790 and HLX44_RS03785 and HLX44_RS03590 and HLX44_RS05170 and HLX44_RS07790 and HLX44_RS07795) or (HLX44_RS03785 and HLX44_RS07790 and HLX44_RS07795 and HLX44_RS15835 and HLX44_RS19760 and HLX44_RS20205) | -
MNXR94776_c2 | MNXM3 + MNXM729358 + MNXM236 → MNXM11 + MNXM728294 + MNXM737492 | cytosol_2 | - | HLX44_RS09280 | -
MNXR154172_c2_r | MNXM1104266 + MNXM728294 → MNXM727276 + MNXM1092494 | cytosol_2 | - | - | -
MNXR190571_c2 | MNXM727276 + MNXM3 + MNXM26 → MNXM1104266 + MNXM11 + MNXM728294 | cytosol_2 | - | HLX44_RS08610 | -
MNXR100915_c2 | 22 MNXM1 + MNXM1104266 + 15 MNXM738702 + 8 MNXM1106093 → 15 MNXM5 + 9 MNXM727276 + 7 H2O + MNXM1107708 + 8 MNXM13 | cytosol_2 | - | (HLX44_RS03790 and HLX44_RS03785 and HLX44_RS03590 and HLX44_RS05170 and HLX44_RS07790 and HLX44_RS07795) or (HLX44_RS03785 and HLX44_RS07790 and HLX44_RS07795 and HLX44_RS15835 and HLX44_RS19760 and HLX44_RS20205) | -
MNXR94777_c2 | MNXM3 + MNXM3455 + MNXM1107708 → MNXM11 + MNXM728294 + MNXM731815 | cytosol_2 | - | HLX44_RS09280 | -
MNXR190613_c2_r | MNXM728294 + MNXM737340 → MNXM1103622 | cytosol_2 | - | HLX44_RS04510 | -
MNXR190613_c2 | MNXM1103622 → MNXM728294 + MNXM737340 | cytosol_2 | - | HLX44_RS18045 | -
MNXR145755_c2_r | 2 MNXM1 + MNXM728294 + MNXM355 → H2O + MNXM8 | cytosol_2 | - | HLX44_RS11040 | -
MNXR192678_c2 | H2O + MNXM8 + MNXM1105058 → 2 MNXM1 + MNXM10 + MNXM1572 | cytosol_2 | - | HLX44_RS00445 or HLX44_RS16870 | -
MNXR188305_c2 | 17 MNXM1 + MNXM1104266 + 12 MNXM738702 + 6 MNXM1106093 → 12 MNXM5 + 7 MNXM727276 + 5 H2O + MNXM314 + 6 MNXM13 | cytosol_2 | - | HLX44_RS13355 or (HLX44_RS03785 and HLX44_RS03590 and HLX44_RS05170 and HLX44_RS07790 and HLX44_RS07795) or (HLX44_RS03785 and HLX44_RS07790 and HLX44_RS07795 and HLX44_RS15835 and HLX44_RS19760 and HLX44_RS20205) | -
MNXR94772_c2 | MNXM3 + MNXM34739 + MNXM314 → MNXM11 + MNXM728294 + MNXM737417 | cytosol_2 | - | - | -
MNXR102319_c2_r | MNXM728294 + MNXM1106156 → MNXM727276 + MNXM148475 | cytosol_2 | - | HLX44_RS17700 | -
MNXR96667_c2 | MNXM727276 + MNXM3 + MNXM2555 → MNXM11 + MNXM728294 + MNXM727687 | cytosol_2 | - | HLX44_RS14755 | -
MNXR189826_c2_r | MNXM1 + MNXM728294 + MNXM1104453 → MNXM3 + MNXM1104056 | cytosol_2 | - | HLX44_RS14100 | -
MNXR189850_c2 | MNXM1104056 → MNXM145 | cytosol_2 | - | HLX44_RS10885 or HLX44_RS16945 | -
MNXR162615_c2 | H2O + MNXM145 → MNXM9 + MNXM735687 | cytosol_2 | - | HLX44_RS07950 | -
MNXR146238_c2 | MNXM3 + MNXM735687 → MNXM40333 + MNXM1 + MNXM145 | cytosol_2 | - | HLX44_RS14845 or HLX44_RS15695 | -
MNXR189850_c2_r | MNXM145 → MNXM1104056 | cytosol_2 | - | HLX44_RS15790 | -
MNXR189820_c2_r | MNXM1104056 → MNXM1103205 | cytosol_2 | - | HLX44_RS13620 | -
MNXR188726_c2_r | MNXM174 + MNXM1103205 → MNXM9 + MNXM1103769 | cytosol_2 | - | - | -
MNXR189024_c2 | H2O + MNXM1103769 → MNXM1108051 + MNXM174 | cytosol_2 | - | HLX44_RS14310 or HLX44_RS19505 | -
MNXR145910_c2 | MNXM9 + MNXM1104300 → MNXM727276 + MNXM2105 | cytosol_2 | - | - | -
MNXR96349_c2_r | MNXM40333 + MNXM2105 → MNXM3 + MNXM458 | cytosol_2 | - | none (spontaneous) | -
MNXR94773_c2 | MNXM3 + MNXM1107981 + MNXM3452 → MNXM11 + MNXM728294 + MNXM2029 | cytosol_2 | - | - | -
MNXR94774_c2 | MNXM108 + MNXM3 + MNXM34740 → MNXM11 + MNXM728294 + MNXM734041 | cytosol_2 | - | - | -
MNXR153211_c2 | 2 MNXM734041 → MNXM89612 + MNXM736425 | cytosol_2 | - | - | -
MNXR153211_c2_r | MNXM89612 + MNXM736425 → 2 MNXM734041 | cytosol_2 | - | - | -
MNXR100348_c2 | MNXM3 + MNXM89612 → MNXM40333 + MNXM1 + MNXM66 | cytosol_2 | - | HLX44_RS04955 | -
MNXR100923_c2 | 19 MNXM1 + MNXM1104266 + 13 MNXM738702 + 7 MNXM1106093 → 13 MNXM5 + 8 MNXM727276 + 6 H2O + MNXM1107900 + 7 MNXM13 | cytosol_2 | - | - | -
MNXR94775_c2 | MNXM3 + MNXM1107900 + MNXM3453 → MNXM11 + MNXM728294 + MNXM739991 | cytosol_2 | - | - | -
MNXR191012_c2 | MNXM727276 + MNXM3 + MNXM1107900 → MNXM11 + MNXM728294 + MNXM1106135 | cytosol_2 | - | HLX44_RS04150 | -
MNXR190846_c2 | MNXM1106135 → MNXM1104633 | cytosol_2 | - | HLX44_RS13910 | -
MNXR190846_c2_r | MNXM1104633 → MNXM1106135 | cytosol_2 | - | HLX44_RS01350 | -
MNXR151192_c2 | H2O + MNXM1106135 → MNXM727276 + MNXM1 + MNXM1107900 | cytosol_2 | - | - | -
MNXR189688_c2 | 20 MNXM1 + MNXM1104266 + 14 MNXM738702 + 7 MNXM1106093 → MNXM108 + 14 MNXM5 + 8 MNXM727276 + 6 H2O + 7 MNXM13 | cytosol_2 | - | HLX44_RS10435 and HLX44_RS10430 and HLX44_RS10425 | -
MNXR191008_c2 | MNXM108 + MNXM727276 + MNXM3 → MNXM11 + MNXM728294 + MNXM1106160 | cytosol_2 | - | HLX44_RS14605 or HLX44_RS14965 or HLX44_RS19720 | -
MNXR190986_c2 | H2O + MNXM1106160 → MNXM108 + MNXM727276 + MNXM1 | cytosol_2 | - | HLX44_RS11980 | -
MNXR100935_c2 | MNXM1 + MNXM1170 → MNXM13 + MNXM1238 | cytosol_2 | - | HLX44_RS18515 | -
MNXR105224_c2 | MNXM1238 → MNXM901 | cytosol_2 | - | HLX44_RS00950 | -
MNXR103434_c2 | MNXM901 → MNXM186 | cytosol_2 | - | HLX44_RS01430 or (HLX44_RS01430 and HLX44_RS20735 and HLX44_RS20725) | -
MNXR146555_c2 | MNXM258 + MNXM186 → MNXM739945 + MNXM1107898 | cytosol_2 | - | HLX44_RS07845 | -
MNXR146501_c2_r | MNXM258 + MNXM1107898 → MNXM739945 + MNXM733314 | cytosol_2 | - | none (spontaneous) | -
MNXR104868_c2_r | MNXM739945 + MNXM733314 → MNXM1104056 + MNXM186 | cytosol_2 | - | HLX44_RS19595 | -
MNXR103434_c2_r | MNXM186 → MNXM901 | cytosol_2 | - | HLX44_RS10700 | -
MNXR104083_c2_r | MNXM186 → MNXM145 | cytosol_2 | - | - | -
MNXR146531_c2_r | MNXM77 + MNXM739945 → MNXM1103932 | cytosol_2 | - | HLX44_RS15570 or HLX44_RS17680 | -
MNXR146555_c2_r | MNXM739945 + MNXM1107898 → MNXM258 + MNXM186 | cytosol_2 | - | HLX44_RS05745 | -
MNXR97218_c2 | H2O + MNXM73 + MNXM258 → MNXM9 + MNXM1219 | cytosol_2 | - | - | -
MNXR153354_c2 | MNXM1219 → MNXM9 + MNXM736874 | cytosol_2 | - | HLX44_RS21160 | -
MNXR153359_c2 | MNXM736874 → H2O + MNXM611 | cytosol_2 | - | HLX44_RS04955 or (HLX44_RS03015 and HLX44_RS03020 and HLX44_RS03025 and HLX44_RS03010) | -
MNXR104378_c2 | MNXM1 + MNXM738702 + MNXM611 → MNXM5 + MNXM602 | cytosol_2 | - | HLX44_RS03490 | -
MNXR145320_c2_r | MNXM5 + MNXM1202 → MNXM1 + MNXM738702 + MNXM726902 | cytosol_2 | - | - | -
MNXR145437_c2 | MNXM1 + MNXM3 + MNXM729132 → MNXM11 + MNXM732890 | cytosol_2 | - | HLX44_RS18855 | -
MNXR101080_c2 | MNXM732890 → MNXM728294 + MNXM147499 | cytosol_2 | - | HLX44_RS19730 | -
MNXR101425_c2 | MNXM1 + H2O + MNXM3509 → MNXM729302 + MNXM386 | cytosol_2 | - | HLX44_RS10305 | -
MNXR146568_c2_r | MNXM1108138 + MNXM386 → MNXM9 + MNXM420 | cytosol_2 | - | HLX44_RS12495 | -
MNXR104885_c2 | MNXM3 + MNXM420 → MNXM40333 + MNXM1 + MNXM257 | cytosol_2 | - | HLX44_RS19595 | -
MNXR153215_c2 | MNXM1 + MNXM1103718 + MNXM730435 → MNXM11 + MNXM730948 | cytosol_2 | - | HLX44_RS01925 or HLX44_RS08800 or (HLX44_RS09030 and HLX44_RS09025) or (HLX44_RS08800 and HLX44_RS09525) or (HLX44_RS06450 and HLX44_RS06445 and HLX44_RS06440) or (HLX44_RS11695 and HLX44_RS11700 and HLX44_RS11690) | -
MNXR153163_c2 | MNXM3 + MNXM730948 → MNXM40333 + MNXM1 + MNXM1641 | cytosol_2 | - | HLX44_RS11335 | -
MNXR188381_c2 | MNXM1641 → MNXM1103302 + MNXM1168 | cytosol_2 | - | HLX44_RS06040 | -
MNXR159689_c2 | MNXM1 + MNXM310 + MNXM490899 → MNXM1093266 | cytosol_2 | - | HLX44_RS13430 | -
MNXR162680_c2 | H2O + MNXM1093266 → 2 MNXM1 + MNXM731834 + MNXM490899 | cytosol_2 | - | HLX44_RS10985 | -
MNXR145718_c2 | 2 MNXM1 + MNXM738702 + MNXM1102150 → MNXM5 + MNXM1104393 | cytosol_2 | - | HLX44_RS02740 | -
MNXR145582_c2 | MNXM123 + MNXM1104393 → MNXM1 + MNXM1103936 + MNXM738804 | cytosol_2 | - | HLX44_RS11700 | -
MNXR165700_c2_r | MNXM1 + MNXM1103936 + MNXM1094915 → MNXM1102376 + MNXM1104522 | cytosol_2 | - | - | -
MNXR188454_c2_r | MNXM1 + MNXM1102376 → H2O + MNXM511 | cytosol_2 | - | HLX44_RS02745 | -
MNXR188698_c2_r | MNXM40333 + MNXM9 + MNXM1 + MNXM1104522 → MNXM3 + MNXM29 + MNXM1104549 | cytosol_2 | - | HLX44_RS17445 | -
MNXR188698_c2 | MNXM3 + MNXM29 + MNXM1104549 → MNXM40333 + MNXM9 + MNXM1 + MNXM1104522 | cytosol_2 | - | HLX44_RS01220 | -
MNXR145765_c2 | MNXM1 + MNXM738702 + MNXM727390 → MNXM5 + MNXM7517 | cytosol_2 | - | HLX44_RS04605 or HLX44_RS11650 | -
MNXR159792_c2_r | MNXM5 + 3 MNXM1 + 2 MNXM732471 + 2 MNXM1107902 → MNXM738702 + MNXM735438 + 2 MNXM727823 | cytosol_2 | - | - | -
MNXR159792_c2 | MNXM738702 + MNXM735438 + 2 MNXM727823 → MNXM5 + 3 MNXM1 + 2 MNXM732471 + 2 MNXM1107902 | cytosol_2 | - | - | -
MNXR192003_c2 | MNXM738702 + 2 MNXM735438 + 2 MNXM1107902 → MNXM5 + MNXM1 + 2 MNXM732398 | cytosol_2 | - | HLX44_RS16725 | -
MNXR101891_c2 | MNXM1 + MNXM738702 + MNXM232 → MNXM5 + MNXM191 | cytosol_2 | - | HLX44_RS04605 | -
MNXR104378_c2_r | MNXM5 + MNXM602 → MNXM1 + MNXM738702 + MNXM611 | cytosol_2 | - | HLX44_RS12445 | -
MNXR101892_c2 | MNXM1 + MNXM738702 + MNXM509 → MNXM5 + MNXM223 | cytosol_2 | - | HLX44_RS11040 | -
MNXR101893_c2 | MNXM1 + MNXM738702 + MNXM2178 → MNXM5 + MNXM558 | cytosol_2 | - | HLX44_RS11040 | -
MNXR99639_c2 | MNXM737340 + MNXM558 → MNXM25 + MNXM2178 | cytosol_2 | - | HLX44_RS02195 or HLX44_RS05990 | -
MNXR190674_c2 | MNXM1102072 + MNXM2178 → MNXM1 + MNXM1102167 + MNXM509 | cytosol_2 | - | HLX44_RS10250 | -
MNXR188491_c2 | MNXM1 + MNXM1104453 + MNXM274 → MNXM11 + MNXM1108016 | cytosol_2 | - | HLX44_RS00380 | -
MNXR188523_c2 | H2O + MNXM1108016 → MNXM9 + MNXM1102169 | cytosol_2 | - | HLX44_RS11740 or HLX44_RS20545 | -
MNXR187724_c2 | MNXM9 + MNXM1106000 → H2O + MNXM1104316 | cytosol_2 | - | HLX44_RS08270 | -
MNXR188714_c2 | MNXM9 + MNXM1104266 → MNXM727276 + MNXM280 | cytosol_2 | - | HLX44_RS17155 | -
MNXR95269_c2_r | MNXM40333 + MNXM280 → MNXM3 + MNXM26 | cytosol_2 | - | HLX44_RS13920 or HLX44_RS13925 | -
MNXR154356_c2 | MNXM3 + MNXM26 → MNXM11 + MNXM1092501 | cytosol_2 | - | HLX44_RS15625 | -
MNXR95477_c2_r | MNXM26 + MNXM644 → H2O + MNXM164994 | cytosol_2 | - | HLX44_RS13575 | -
MNXR95023_c2 | MNXM3 + MNXM1802 → MNXM40333 + MNXM1 + MNXM759 | cytosol_2 | - | HLX44_RS03005 | -
MNXR95841_c2 | MNXM1 + MNXM3 + MNXM355 → MNXM11 + MNXM8 | cytosol_2 | - | HLX44_RS11740 | -
MNXR152953_c2 | H2O + MNXM8 + MNXM730614 → 2 MNXM1 + MNXM10 + MNXM3382 | cytosol_2 | - | HLX44_RS02060 or HLX44_RS03525 or HLX44_RS11900 | -
MNXR188515_c2 | 2 MNXM1 + MNXM1104453 + MNXM555 → MNXM11 + MNXM13 + MNXM1108016 | cytosol_2 | - | HLX44_RS11075 or HLX44_RS16545 | -
MNXR102180_c2 | MNXM1 + MNXM1602 → MNXM13 + MNXM404 | cytosol_2 | - | HLX44_RS14080 | -
MNXR163296_c2 | MNXM741553 + MNXM404 → MNXM1106762 + MNXM315 | cytosol_2 | - | HLX44_RS17375 | -
MNXR154655_c2_r | MNXM1105732 + MNXM1106762 → H2O + MNXM1092539 | cytosol_2 | - | HLX44_RS19035 | -
MNXR154655_c2 | H2O + MNXM1092539 → MNXM1105732 + MNXM1106762 | cytosol_2 | - | HLX44_RS19035 | -
MNXR95698_c2 | MNXM20 + MNXM1105732 → MNXM23 + MNXM741173 | cytosol_2 | - | HLX44_RS04955 | -
MNXR112228_c2 | MNXM23 + MNXM118 → MNXM422 + MNXM1105732 | cytosol_2 | - | HLX44_RS00085 | -
MNXR145135_c2 | MNXM1105732 + MNXM490899 → MNXM683 + MNXM1105815 | cytosol_2 | - | HLX44_RS01560 or HLX44_RS21695 | -
MNXR152170_c2 | MNXM1105815 → MNXM1105732 + MNXM722719 | cytosol_2 | - | HLX44_RS07905 | -
MNXR105217_c2 | MNXM1105732 + MNXM732866 → MNXM23 + MNXM199 | cytosol_2 | - | HLX44_RS00945 | -
MNXR96230_c2 | MNXM20 + MNXM199 → MNXM741173 + MNXM732866 | cytosol_2 | - | HLX44_RS08425 or HLX44_RS17480 or (HLX44_RS16395 and HLX44_RS16400) | -
MNXR188587_c2 | MNXM727276 + MNXM8 + MNXM732866 → MNXM10 + MNXM13 + MNXM1104531 | cytosol_2 | - | none (spontaneous) | -
MNXR190547_c2 | MNXM735438 + 2 MNXM1104531 → 2 H2O + 2 MNXM1104781 | cytosol_2 | - | HLX44_RS09020 or HLX44_RS12315 or HLX44_RS18785 | -
MNXR189351_c2 | H2O + MNXM1104781 → MNXM1105906 | cytosol_2 | - | HLX44_RS12195 or HLX44_RS14625 or HLX44_RS14975 | -
MNXR190062_c2 | H2O + MNXM1105906 → MNXM727276 + MNXM1 + MNXM1105921 | cytosol_2 | - | HLX44_RS20545 | -
MNXR145203_c2 | MNXM8 + MNXM1105921 → MNXM1 + MNXM10 + MNXM305 | cytosol_2 | - | HLX44_RS01840 and HLX44_RS20160 and HLX44_RS20165 | -
MNXR188594_c2 | MNXM1 + MNXM1103557 → MNXM13 + MNXM1104823 | cytosol_2 | - | HLX44_RS04660 and HLX44_RS04665 | -
MNXR142617_c2 | MNXM1 + MNXM730308 → MNXM146251 + MNXM13 | cytosol_2 | - | HLX44_RS17445 | -
MNXR137939_c2 | H2O + MNXM146251 → MNXM730267 | cytosol_2 | - | - | -
MNXR151677_c2 | MNXM730267 → MNXM23 + MNXM172 | cytosol_2 | - | HLX44_RS09920 or HLX44_RS15250 | -
MNXR95696_c2_r | MNXM23 + MNXM331 → MNXM20 + MNXM1105731 | cytosol_2 | - | HLX44_RS10715 or HLX44_RS15390 or HLX44_RS17875 or HLX44_RS22855 | -
MNXR95696_c2 | MNXM20 + MNXM1105731 → MNXM23 + MNXM331 | cytosol_2 | - | HLX44_RS01840 and HLX44_RS20160 and HLX44_RS20165 | -
MNXR95698_c2_r | MNXM23 + MNXM741173 → MNXM20 + MNXM1105732 | cytosol_2 | - | HLX44_RS01760 or HLX44_RS10715 or HLX44_RS19455 | -
MNXR154647_c2_r | MNXM37 + MNXM1105732 → H2O + MNXM1092537 | cytosol_2 | - | HLX44_RS19035 | -
MNXR154647_c2 | H2O + MNXM1092537 → MNXM37 + MNXM1105732 | cytosol_2 | - | HLX44_RS19035 | -
MNXR123344_c2_r | MNXM1108206 + MNXM1105732 → H2O + MNXM40494 | cytosol_2 | - | HLX44_RS19035 | -
MNXR123344_c2 | H2O + MNXM40494 → MNXM1108206 + MNXM1105732 | cytosol_2 | - | HLX44_RS19035 | -
MNXR137141_c2_r | MNXM1105732 + MNXM738804 → MNXM1 + H2O + MNXM8868 | cytosol_2 | - | HLX44_RS19035 | -
MNXR102233_c2 | MNXM1 + MNXM291 → MNXM13 + MNXM39 | cytosol_2 | - | HLX44_RS09070 | -
MNXR102243_c2 | MNXM1 + MNXM20 → MNXM13 + MNXM172 | cytosol_2 | - | HLX44_RS04540 | -
MNXR102302_c2 | 2 MNXM1 + MNXM738702 + MNXM1105060 → MNXM5 + MNXM114 | cytosol_2 | - | HLX44_RS10960 or HLX44_RS14480 or HLX44_RS20185 | -
MNXR106886_c2 | MNXM114 → MNXM1 + MNXM162989 | cytosol_2 | - | HLX44_RS00595 or HLX44_RS04545 or HLX44_RS05715 or HLX44_RS13730 | -
MNXR106886_c2_r | MNXM1 + MNXM162989 → MNXM114 | cytosol_2 | - | HLX44_RS01195 | -
MNXR103098_c2 | MNXM1 + MNXM730898 → MNXM13 + MNXM373 | cytosol_2 | - | HLX44_RS14630 or HLX44_RS18790 | -
MNXR190696_c2 | MNXM1 + MNXM3 + MNXM373 → MNXM11 + MNXM1104543 | cytosol_2 | - | HLX44_RS11810 | -
MNXR190944_c2 | MNXM3 + MNXM1104543 → MNXM40333 + MNXM727276 + MNXM1 | cytosol_2 | - | HLX44_RS09930 | -
MNXR151441_c2 | MNXM1 + MNXM737312 → H2O + MNXM13 + MNXM730221 | cytosol_2 | - | HLX44_RS00325 or HLX44_RS15345 | -
MNXR126234_c2_r | MNXM741173 + MNXM730221 → MNXM20 + MNXM741664 | cytosol_2 | - | HLX44_RS00620 or HLX44_RS01675 | -
MNXR154783_c2 | MNXM20 + MNXM735438 + MNXM1108206 → MNXM13 + MNXM25 + MNXM1091759 | cytosol_2 | - | HLX44_RS05015 or HLX44_RS07345 or HLX44_RS15000 | -
MNXR99641_c2 | MNXM25 + MNXM232 → MNXM737340 + MNXM191 | cytosol_2 | - | HLX44_RS11320 or HLX44_RS13430 | -
MNXR153601_c2 | MNXM737340 + MNXM7517 → MNXM25 + MNXM727390 | cytosol_2 | - | HLX44_RS06550 | -
MNXR188878_c2 | MNXM727276 + MNXM3 + MNXM25 → MNXM40333 + MNXM9 + MNXM1104774 | cytosol_2 | - | HLX44_RS11335 | -
MNXR190460_c2 | MNXM1104774 + MNXM716 → MNXM1105939 + MNXM25 | cytosol_2 | - | HLX44_RS01840 or HLX44_RS01835 or (HLX44_RS03775 and HLX44_RS02990) or (HLX44_RS02990 and HLX44_RS20180) | -
MNXR145548_c2_r | MNXM23 + MNXM25 → MNXM1104204 | cytosol_2 | - | HLX44_RS08235 | -
MNXR145548_c2 | MNXM1104204 → MNXM23 + MNXM25 | cytosol_2 | - | HLX44_RS07785 | -
MNXR105217_c2_r | MNXM23 + MNXM199 → MNXM1105732 + MNXM732866 | cytosol_2 | - | HLX44_RS14310 | -
MNXR154652_c2_r | MNXM1105732 + MNXM142 → H2O + MNXM1092536 | cytosol_2 | - | HLX44_RS19035 | -
MNXR154652_c2 | H2O + MNXM1092536 → MNXM1105732 + MNXM142 | cytosol_2 | - | HLX44_RS19035 | -
MNXR154654_c2_r | MNXM29 + MNXM1105732 → H2O + MNXM1092540 | cytosol_2 | - | HLX44_RS19035 | -
MNXR154654_c2 | H2O + MNXM1092540 → MNXM29 + MNXM1105732 | cytosol_2 | - | HLX44_RS19035 | -
MNXR137143_c2_r | MNXM741173 + MNXM1105732 → H2O + MNXM8263 | cytosol_2 | - | HLX44_RS19035 | -
MNXR137143_c2 | H2O + MNXM8263 → MNXM741173 + MNXM1105732 | cytosol_2 | - | HLX44_RS19035 | -
MNXR154656_c2_r | MNXM1105732 + MNXM1107769 → H2O + MNXM1092538 | cytosol_2 | - | HLX44_RS19035 | -
MNXR154656_c2 | H2O + MNXM1092538 → MNXM1105732 + MNXM1107769 | cytosol_2 | - | HLX44_RS19035 | -
MNXR100277_c2 | MNXM3 + MNXM741173 → MNXM40333 + MNXM1280 | cytosol_2 | - | HLX44_RS15115 | -
MNXR146314_c2 | MNXM40333 + MNXM741334 → H2O + MNXM729076 + MNXM735047 | cytosol_2 | - | HLX44_RS05430 or HLX44_RS15495 or HLX44_RS15630 or (HLX44_RS16155 and HLX44_RS16160 and HLX44_RS16165) | -
MNXR101940_c2 | MNXM3 + MNXM735047 → MNXM40333 + MNXM286 | cytosol_2 | - | HLX44_RS15915 | -
MNXR101884_c2 | MNXM8 + MNXM286 → MNXM5 + MNXM1 + MNXM735047 | cytosol_2 | - | HLX44_RS03645 | -
MNXR188820_c2 | MNXM1 + MNXM3 + MNXM58 → MNXM11 + MNXM1103086 | cytosol_2 | - | HLX44_RS03495 | -
MNXR190488_c2 | MNXM3 + MNXM1103086 → MNXM40333 + MNXM1 + MNXM1104555 | cytosol_2 | - | HLX44_RS13575 | -
MNXR145903_c2 | MNXM741334 + MNXM1104555 → 2 MNXM1 + MNXM726339 + MNXM729076 + MNXM1103458 | cytosol_2 | - | HLX44_RS14615 or HLX44_RS14610 or HLX44_RS17055 | -
MNXR190736_c2 | H2O + MNXM1103458 → MNXM9 + MNXM728294 | cytosol_2 | - | - | -
MNXR146171_c2 | MNXM9 + MNXM625 → MNXM168 + MNXM1108138 | cytosol_2 | - | HLX44_RS00620 or HLX44_RS01675 | -
MNXR153408_c2_r | MNXM158 + MNXM1108138 → MNXM9 + MNXM492 | cytosol_2 | - | HLX44_RS14625 or HLX44_RS14975 | -
MNXR146176_c2 | MNXM9 + MNXM647 → MNXM1108138 + MNXM733114 | cytosol_2 | - | HLX44_RS00620 or HLX44_RS01675 | -
MNXR146176_c2_r | MNXM1108138 + MNXM733114 → MNXM9 + MNXM647 | cytosol_2 | - | HLX44_RS00620 or HLX44_RS01675 | -
MNXR153330_c2 | MNXM3 + MNXM647 → MNXM40333 + MNXM1 + MNXM736654 | cytosol_2 | - | HLX44_RS00825 or HLX44_RS03425 | -
MNXR101032_c2 | MNXM1 + MNXM713 → MNXM13 + MNXM282 | cytosol_2 | - | HLX44_RS03495 | -
MNXR99492_c2 | MNXM735438 + MNXM162674 + MNXM282 → MNXM1 + H2O + MNXM1105927 + MNXM726339 + MNXM2212 | cytosol_2 | - | HLX44_RS11580 | -
MNXR188836_c2 | MNXM1 + MNXM3 + MNXM2282 → MNXM11 + MNXM1103323 | cytosol_2 | - | HLX44_RS10985 or (HLX44_RS03165 and HLX44_RS10985) or (HLX44_RS03165 and HLX44_RS03160 and HLX44_RS13990) or (HLX44_RS16495 and HLX44_RS16490 and HLX44_RS16485) or (HLX44_RS03155 and HLX44_RS03165 and HLX44_RS03160 and HLX44_RS13990) | -
MNXR190609_c2 | MNXM3 + MNXM1103323 → MNXM40333 + MNXM1 + MNXM1103360 | cytosol_2 | - | HLX44_RS07945 or HLX44_RS14575 | -
MNXR154426_c2 | MNXM741334 + MNXM1103360 → 2 MNXM1 + MNXM729076 + MNXM1103458 + MNXM1157 | cytosol_2 | - | HLX44_RS13575 | -
MNXR146407_c2 | MNXM1 + MNXM3 + MNXM737787 → MNXM11 + MNXM726941 | cytosol_2 | - | HLX44_RS17445 | -
MNXR104719_c2 | MNXM1 + MNXM737997 → MNXM13 + MNXM732052 | cytosol_2 | - | HLX44_RS08925 or HLX44_RS08920 or HLX44_RS16490 or (HLX44_RS16490 and HLX44_RS16485) or (HLX44_RS11565 and HLX44_RS11570 and HLX44_RS11575) | -
MNXR100682_c2 | MNXM8 + MNXM732052 → MNXM1 + MNXM10 + MNXM475 | cytosol_2 | - | HLX44_RS18165 | -
MNXR104843_c2 | MNXM1 + MNXM1492 → MNXM13 + MNXM1697 | cytosol_2 | - | HLX44_RS01895 or HLX44_RS09025 or HLX44_RS18640 or HLX44_RS19115 | -
MNXR190579_c2 | MNXM3 + MNXM1697 + MNXM877 → MNXM40333 + MNXM9 + MNXM1 + MNXM1104880 | cytosol_2 | - | HLX44_RS02130 or HLX44_RS13640 | -
MNXR163018_c2 | MNXM1 + 2 MNXM738702 + MNXM1094296 → 2 MNXM5 + H2O + MNXM1091955 | cytosol_2 | - | - | -
MNXR163016_c2 | MNXM1091955 + MNXM1094297 → H2O + MNXM107 + MNXM1091744 | cytosol_2 | - | HLX44_RS01995 or HLX44_RS03440 | -
MNXR163020_c2 | MNXM1 + 2 MNXM738702 + MNXM1094296 → 2 MNXM5 + H2O + MNXM1091699 | cytosol_2 | - | - | -
MNXR163017_c2 | MNXM1094297 + MNXM1091699 → H2O + MNXM107 + MNXM1091709 | cytosol_2 | - | HLX44_RS01995 or HLX44_RS03440 | -
MNXR163022_c2 | MNXM1 + MNXM738702 + 2 MNXM1094296 → MNXM5 + 2 MNXM1094298 | cytosol_2 | - | - | -
MNXR163023_c2 | MNXM1 + MNXM738702 + 2 MNXM1094298 → MNXM5 + 2 MNXM1094297 | cytosol_2 | - | HLX44_RS10975 | -
MNXR195377_c2 | MNXM1 + MNXM83 + MNXM91129 → MNXM11 + MNXM1137672 | cytosol_2 | - | - | -
MNXR146667_c2 | H2O + MNXM1137672 → MNXM9 + MNXM1 + MNXM733031 | cytosol_2 | - | HLX44_RS05585 or HLX44_RS09700 or HLX44_RS14280 or HLX44_RS23325 | -
MNXR105091_c2 | 2 MNXM1 + H2O + MNXM733673 → MNXM13 + 2 MNXM729302 + MNXM69 | cytosol_2 | - | HLX44_RS03005 | -
MNXR188337_c2 | MNXM1104266 + H2O + MNXM69 → MNXM727276 + MNXM1 + MNXM1107192 | cytosol_2 | - | HLX44_RS12125 | -
MNXR101439_c2 | MNXM8 + MNXM1107192 → MNXM1 + MNXM10 + MNXM46 | cytosol_2 | - | HLX44_RS08570 or HLX44_RS13860 | -
MNXR105140_c2 | 4 MNXM1 + MNXM414 → 4 MNXM13 + MNXM735625 | cytosol_2 | - | HLX44_RS14155 | -
MNXR108046_c2_r | MNXM1 + H2O + MNXM957 → MNXM1714 | cytosol_2 | - | - | -
MNXR108046_c2 | MNXM1714 → MNXM1 + H2O + MNXM957 | cytosol_2 | - | - | -
MNXR108735_c2_r | MNXM1 + MNXM737371 → MNXM13 + MNXM1105983 | cytosol_2 | - | - | -
MNXR190644_c2_r | MNXM40333 + MNXM9 + MNXM1 + MNXM1104679 → MNXM3 + 2 MNXM1105731 | cytosol_2 | - | HLX44_RS05475 or HLX44_RS08060 or HLX44_RS15365 or HLX44_RS17445 | -
MNXR97134_c2 | H2O + MNXM735438 + MNXM1105731 → MNXM23 + MNXM729302 + MNXM732620 | cytosol_2 | - | HLX44_RS01610 | -
MNXR101486_c2 | MNXM732620 + MNXM738804 → H2O + MNXM8825 | cytosol_2 | - | HLX44_RS00725 | -
MNXR145595_c2 | MNXM741334 + MNXM8825 → H2O + MNXM729076 + MNXM738804 | cytosol_2 | - | HLX44_RS00725 | -
MNXR188373_c2 | MNXM3 + H2O + MNXM738804 → MNXM9 + MNXM11 + MNXM1102072 | cytosol_2 | - | HLX44_RS21880 | -
MNXR152974_c2 | MNXM1102072 + MNXM726864 → MNXM1140 + MNXM733831 | cytosol_2 | - | HLX44_RS00605 or HLX44_RS09960 or HLX44_RS10360 or HLX44_RS12380 | -
MNXR152974_c2_r | MNXM1140 + MNXM733831 → MNXM1102072 + MNXM726864 | cytosol_2 | - | HLX44_RS19035 | -
MNXR188219_c2 | MNXM1102072 + MNXM123 → MNXM1 + MNXM1102167 + MNXM738804 | cytosol_2 | - | (HLX44_RS12460 and HLX44_RS12425) or (HLX44_RS12440 and HLX44_RS12435 and HLX44_RS12425) | -
MNXR95726_c2_r | MNXM1 + MNXM738702 + MNXM75 → MNXM5 + MNXM1108092 | cytosol_2 | - | - | -
MNXR95725_c2_r | MNXM8 + MNXM1108092 → MNXM1 + MNXM10 + MNXM75 | cytosol_2 | - | HLX44_RS14085 | -
MNXR97428_c2_r | MNXM1 + MNXM465 → H2O + MNXM252 | cytosol_2 | - | - | -
MNXR97426_c2 | MNXM735438 + MNXM252 → MNXM732620 + MNXM235 | cytosol_2 | - | - | -
MNXR188600_c2_r | MNXM1104453 + MNXM235 → MNXM11 + MNXM1103557 | cytosol_2 | - | HLX44_RS14635 | -
MNXR189722_c2 | MNXM732620 + MNXM738804 → H2O + MNXM1106044 | cytosol_2 | - | (HLX44_RS09030 and HLX44_RS09025) or (HLX44_RS06450 and HLX44_RS06445 and HLX44_RS06440) | -
MNXR145591_c2 | MNXM741334 + MNXM1106044 → H2O + MNXM729076 + MNXM738804 | cytosol_2 | - | (HLX44_RS09030 and HLX44_RS09025) or (HLX44_RS06450 and HLX44_RS06445 and HLX44_RS06440) | -
MNXR101474_c2 | H2O + MNXM738804 → MNXM729302 + MNXM159 + MNXM652 | cytosol_2 | - | HLX44_RS03940 or HLX44_RS02895 or HLX44_RS11360 | -
MNXR188557_c2 | MNXM727276 + MNXM8 + MNXM159 → MNXM10 + MNXM13 + MNXM1106156 | cytosol_2 | - | HLX44_RS03830 or HLX44_RS11240 | -
MNXR188559_c2 | MNXM727276 + MNXM159 → MNXM1106156 + MNXM39 | cytosol_2 | - | - | -
MNXR104383_c2 | MNXM820 + MNXM652 → MNXM1 + MNXM25 + MNXM738804 | cytosol_2 | - | - | -
MNXR151429_c2_r | MNXM1 + MNXM735601 → MNXM162358 | cytosol_2 | - | - | -
MNXR151429_c2 | MNXM162358 → MNXM1 + MNXM735601 | cytosol_2 | - | - | -
MNXR106443_c2_r | 2 MNXM1 + MNXM738702 + MNXM20 → MNXM5 + H2O + MNXM770 | cytosol_2 | - | HLX44_RS18430 | -
MNXR97797_c2_r | MNXM1 + MNXM738702 + MNXM2124 → MNXM5 + MNXM694 | cytosol_2 | - | - | -
MNXR104338_c2 | MNXM694 → MNXM23 + MNXM729302 | cytosol_2 | - | HLX44_RS04955 or (HLX44_RS03735 and HLX44_RS03725 and HLX44_RS03720) | -
MNXR104348_c2_r | MNXM694 → MNXM737787 | cytosol_2 | - | HLX44_RS03490 | -
MNXR97019_c2 | MNXM123 + MNXM737787 → H2O + MNXM319 | cytosol_2 | - | HLX44_RS16915 or HLX44_RS17490 or HLX44_RS19250 | -
MNXR97012_c2 | H2O + MNXM319 → MNXM729302 + MNXM159 + MNXM738068 | cytosol_2 | - | HLX44_RS10330 | -
MNXR96994_c2 | H2O + MNXM738068 → MNXM23 + MNXM729302 + MNXM124865 | cytosol_2 | - | - | -
MNXR104382_c2 | MNXM124865 + MNXM820 → MNXM1 + MNXM25 + MNXM123 | cytosol_2 | - | HLX44_RS03490 | -
MNXR145603_c2 | MNXM123 + MNXM733156 → MNXM738804 + MNXM1103841 | cytosol_2 | - | - | -
MNXR106628_c2 | MNXM738804 → MNXM1275 | cytosol_2 | - | HLX44_RS11700 | -
MNXR106628_c2_r | MNXM1275 → MNXM738804 | cytosol_2 | - | HLX44_RS02880 or HLX44_RS13720 or HLX44_RS15905 or HLX44_RS20025 | -
MNXR154657_c2_r | MNXM29 + MNXM738804 → H2O + MNXM1093061 | cytosol_2 | - | HLX44_RS14635 | -
MNXR154657_c2 | H2O + MNXM1093061 → MNXM29 + MNXM738804 | cytosol_2 | - | HLX44_RS06845 | -
MNXR100352_c2 | H2O + MNXM735438 + MNXM29 → MNXM729302 + MNXM732620 + MNXM69 | cytosol_2 | - | HLX44_RS19035 | -
MNXR146538_c2 | MNXM732620 + MNXM741334 → 2 H2O + MNXM729076 | cytosol_2 | - | (HLX44_RS11415 and HLX44_RS11420) or (HLX44_RS11420 and HLX44_RS21960) or (HLX44_RS11410 and HLX44_RS11415 and HLX44_RS11420) or (HLX44_RS11410 and HLX44_RS11420 and HLX44_RS21960) | -
MNXR100956_c2 | MNXM3 + 2 MNXM29 → MNXM40333 + MNXM9 + MNXM1 + MNXM727715 | cytosol_2 | - | - | -
MNXR192434_c2_r | MNXM1 + MNXM738702 + MNXM1104491 → MNXM5 + MNXM1105858 | cytosol_2 | - | HLX44_RS11450 and HLX44_RS11455 | -
MNXR157861_c2_r | MNXM1 + MNXM29 + MNXM738068 → H2O + MNXM1093058 | cytosol_2 | - | HLX44_RS19035 | -
MNXR157861_c2 | H2O + MNXM1093058 → MNXM1 + MNXM29 + MNXM738068 | cytosol_2 | - | HLX44_RS11820 or HLX44_RS11825 | -
MNXR157872_c2_r | MNXM1 + MNXM29 + MNXM1106762 → H2O + MNXM1093060 | cytosol_2 | - | HLX44_RS19035 | -
MNXR157872_c2 | H2O + MNXM1093060 → MNXM1 + MNXM29 + MNXM1106762 | cytosol_2 | - | HLX44_RS01840 and HLX44_RS20160 and HLX44_RS20165 | -
MNXR191131_c2_r | 2 MNXM1106762 → H2O + MNXM729832 | cytosol_2 | - | HLX44_RS18855 | -
MNXR191132_c2_r | H2O + MNXM729832 → 2 MNXM1106761 | cytosol_2 | - | - | -
MNXR191131_c2 | H2O + MNXM729832 → 2 MNXM1106762 | cytosol_2 | - | HLX44_RS10875 or HLX44_RS15125 | -
MNXR191937_c2_r | MNXM1106762 + MNXM730221 → MNXM741664 + MNXM404 | cytosol_2 | - | HLX44_RS17375 | -
MNXR191848_c2 | MNXM76 + MNXM404 → MNXM1106762 + MNXM153 | cytosol_2 | - | HLX44_RS17375 | -
MNXR163296_c2_r | MNXM1106762 + MNXM315 → MNXM741553 + MNXM404 | cytosol_2 | - | HLX44_RS17375 | -
MNXR192685_c2_r | MNXM741173 + MNXM404 → MNXM20 + MNXM1106762 | cytosol_2 | - | HLX44_RS00205 or HLX44_RS01975 | -
MNXR191848_c2_r | MNXM1106762 + MNXM153 → MNXM76 + MNXM404 | cytosol_2 | - | HLX44_RS17375 | -
MNXR104858_c2 | MNXM3 + MNXM738068 + MNXM622 + MNXM76 → MNXM1 + H2O + MNXM11 + MNXM728294 + MNXM13 + MNXM107505 + MNXM1105732 + MNXM960 | cytosol_2 | - | HLX44_RS15570 or HLX44_RS17680 | -
MNXR157881_c2_r | MNXM1 + MNXM29 + MNXM741664 → H2O + MNXM1093062 | cytosol_2 | - | - | -
MNXR157881_c2 | H2O + MNXM1093062 → MNXM1 + MNXM29 + MNXM741664 | cytosol_2 | - | HLX44_RS01840 and HLX44_RS20160 and HLX44_RS20165 | -
MNXR157886_c2_r | MNXM1 + MNXM29 + MNXM76 → H2O + MNXM1093063 | cytosol_2 | - | HLX44_RS19440 | -
MNXR157886_c2 | H2O + MNXM1093063 → MNXM1 + MNXM29 + MNXM76 | cytosol_2 | - | HLX44_RS01895 or HLX44_RS09025 or HLX44_RS19115 | -
MNXR100482_c2_r | MNXM1 + MNXM60 → H2O + MNXM13 | cytosol_2 | - | HLX44_RS04035 | -
MNXR100734_c2_r | MNXM1 + MNXM738702 + MNXM361 → MNXM5 + MNXM353 | cytosol_2 | - | - | -
MNXR100737_c2 | MNXM3 + MNXM353 → MNXM40333 + MNXM1 + MNXM1334 | cytosol_2 | - | HLX44_RS01205 or HLX44_RS09370 | -
MNXR104846_c2 | H2O + MNXM1334 → MNXM9 + MNXM142 | cytosol_2 | - | HLX44_RS05090 | -
MNXR101251_c2 | MNXM3 + MNXM142 → MNXM40333 + MNXM1 + MNXM1492 | cytosol_2 | - | HLX44_RS04955 | -
MNXR103332_c2 | H2O + MNXM1492 → MNXM9 + MNXM142 | cytosol_2 | - | HLX44_RS03050 | -
MNXR103402_c2 | MNXM8 + MNXM142 → MNXM1 + MNXM10 + MNXM114087 | cytosol_2 | - | - | -
MNXR101242_c2_r | MNXM1 + MNXM738702 + MNXM2124 → MNXM5 + MNXM737787 | cytosol_2 | - | HLX44_RS05250 | -
MNXR188826_c2 | MNXM1104266 + MNXM737787 → MNXM727276 + MNXM418 | cytosol_2 | - | HLX44_RS07815 and HLX44_RS07820 | -
MNXR152927_c2 | MNXM1094289 + MNXM418 + MNXM741334 → MNXM1 + MNXM26 + MNXM726339 + MNXM729076 + MNXM738068 | cytosol_2 | - | HLX44_RS18560 or (HLX44_RS08475 and HLX44_RS08480 and HLX44_RS08485) or (HLX44_RS19965 and HLX44_RS19970 and HLX44_RS19975 and HLX44_RS19980) | -
MNXR102137_c2_r | MNXM9 + MNXM1 + MNXM732471 → MNXM741175 + MNXM138 | cytosol_2 | - | HLX44_RS00690 | -
MNXR102137_c2 | MNXM741175 + MNXM138 → MNXM9 + MNXM1 + MNXM732471 | cytosol_2 | - | HLX44_RS00690 | -
MNXR104382_c2_r | MNXM1 + MNXM25 + MNXM123 → MNXM124865 + MNXM820 | cytosol_2 | - | HLX44_RS12445 | -
MNXR104380_c2 | MNXM738068 + MNXM820 → MNXM1 + MNXM25 + MNXM319 | cytosol_2 | - | HLX44_RS03490 | -
MNXR104650_c2_r | 5 MNXM1 + 3 MNXM738702 + MNXM726339 → 3 MNXM5 + 3 H2O + MNXM124865 | cytosol_2 | - | HLX44_RS06180 | -
MNXR105149_c2_r | MNXM40333 + MNXM9 + MNXM1 + MNXM1122 → MNXM3 + MNXM60 + MNXM117 | cytosol_2 | - | - | -
MNXR105149_c2 | MNXM3 + MNXM60 + MNXM117 → MNXM40333 + MNXM9 + MNXM1 + MNXM1122 | cytosol_2 | - | HLX44_RS20510 | -
MNXR96085_c2_r | MNXM40333 + MNXM1177 → MNXM3 + MNXM1108206 | cytosol_2 | - | HLX44_RS10680 | -
MNXR138060_c2 | MNXM3 + MNXM1108206 + MNXM732471 → MNXM1 + MNXM11 + MNXM728294 + MNXM722743 | cytosol_2 | - | HLX44_RS04825 or HLX44_RS06135 or HLX44_RS10570 or HLX44_RS11930 | -
MNXR138059_c2 | MNXM722743 → MNXM737340 + MNXM739527 | cytosol_2 | - | HLX44_RS01895 or HLX44_RS09025 or HLX44_RS09525 or HLX44_RS19115 or (HLX44_RS18805 and HLX44_RS18810 and HLX44_RS18815) | -
MNXR99705_c2 | H2O + MNXM737340 → MNXM1107192 | cytosol_2 | - | HLX44_RS18320 | -
MNXR101446_c2 | MNXM8 + MNXM1107192 → MNXM10 + MNXM13 + MNXM23 | cytosol_2 | - | HLX44_RS12990 | -
MNXR99705_c2_r | MNXM1107192 → H2O + MNXM737340 | cytosol_2 | - | HLX44_RS01310 | -
MNXR192659_c2 | MNXM1105762 + MNXM737340 → MNXM25 + MNXM1105936 | cytosol_2 | - | HLX44_RS15020 and HLX44_RS15015 and HLX44_RS15010 | -
MNXR105196_c2 | MNXM1105936 + MNXM733470 → MNXM1105762 + MNXM732308 | cytosol_2 | - | HLX44_RS16870 | -
MNXR99213_c2 | MNXM1105762 + MNXM509 → MNXM1105936 + MNXM223 | cytosol_2 | - | HLX44_RS10415 or HLX44_RS14065 | -
MNXR104253_c2 | MNXM1105762 + 2 MNXM146231 → 4 MNXM1 + MNXM1105936 + 2 MNXM145924 + 2 MNXM726711 | cytosol_2 | - | HLX44_RS03495 | -
MNXR146433_c2 | MNXM726711 + MNXM740871 → 3 MNXM1 + MNXM1104857 | cytosol_2 | - | HLX44_RS12655 | -
MNXR146432_c2 | MNXM726711 + MNXM740870 → 2 MNXM1 + MNXM1104857 | cytosol_2 | - | HLX44_RS04520 | -
MNXR146493_c2 | MNXM1105762 + MNXM232 → MNXM1105936 + MNXM191 | cytosol_2 | - | HLX44_RS08690 | -
MNXR192634_c2_r | MNXM1105762 + MNXM1104459 → MNXM1105936 + MNXM1104535 | cytosol_2 | - | HLX44_RS05050 or HLX44_RS10945 or HLX44_RS11485 | -
MNXR105198_c2_r | H2O + MNXM732308 → MNXM147789 | cytosol_2 | - | HLX44_RS03975 or HLX44_RS19535 | -
MNXR100745_c2_r | MNXM8 + MNXM147789 → MNXM1 + MNXM10 + MNXM147794 | cytosol_2 | - | - | -
MNXR105195_c2_r | MNXM727276 + MNXM147794 → MNXM1104266 + MNXM1106156 | cytosol_2 | - | HLX44_RS12195 | -
MNXR157846_c2_r | MNXM1104266 + MNXM1093064 → MNXM727276 + MNXM1092868 | cytosol_2 | - | HLX44_RS11820 or HLX44_RS11825 | -
MNXR157846_c2 | MNXM727276 + MNXM1092868 → MNXM1104266 + MNXM1093064 | cytosol_2 | - | HLX44_RS11280 or HLX44_RS11675 or HLX44_RS16375 or (HLX44_RS04465 and HLX44_RS04470 and HLX44_RS04475) or (HLX44_RS05800 and HLX44_RS05795 and HLX44_RS05790 and HLX44_RS11750) | -
MNXR157847_c2 | H2O + MNXM1093064 → MNXM727276 + MNXM1 + MNXM289 | cytosol_2 | - | HLX44_RS08645 | -
MNXR168728_c2 | H2O + MNXM735438 + MNXM289 → MNXM732620 + MNXM736417 + MNXM464 | cytosol_2 | - | HLX44_RS13240 or HLX44_RS13230 | -
MNXR191004_c2 | MNXM727276 + MNXM3 + MNXM314 → MNXM11 + MNXM728294 + MNXM1104283 | cytosol_2 | - | HLX44_RS04150 | -
MNXR190984_c2 | H2O + MNXM1104283 → MNXM727276 + MNXM1 + MNXM314 | cytosol_2 | - | HLX44_RS02980 | -
MNXR151340_c2 | MNXM727276 + MNXM3 + MNXM1107708 → MNXM11 + MNXM728294 + MNXM1105956 | cytosol_2 | - | - | -
MNXR135910_c2 | MNXM1105956 → MNXM1104783 | cytosol_2 | - | HLX44_RS13910 | -
MNXR135910_c2_r | MNXM1104783 → MNXM1105956 | cytosol_2 | - | HLX44_RS01350 | -
MNXR180668_c2 | H2O + MNXM1105956 → MNXM727276 + MNXM1 + MNXM1107708 | cytosol_2 | - | HLX44_RS04150 | -
MNXR157256_c2 | MNXM727276 + MNXM3 + MNXM3382 → MNXM11 + MNXM728294 + MNXM733470 | cytosol_2 | - | HLX44_RS04150 | -
MNXR190496_c2 | MNXM727276 + MNXM1104585 → MNXM1104266 + MNXM1106156 | cytosol_2 | - | HLX44_RS09510 | -
MNXR188437_c2 | MNXM727276 + MNXM8 + MNXM305 → MNXM10 + MNXM13 + MNXM1106156 | cytosol_2 | - | HLX44_RS19465 | -
MNXR188439_c2 | MNXM727276 + MNXM821 + MNXM8 → MNXM1 + MNXM10 + MNXM1106156 | cytosol_2 | - | HLX44_RS19465 | -
MNXR188441_c2 | MNXM727276 + MNXM8 + MNXM244 → MNXM1104266 + MNXM10 + MNXM13 | cytosol_2 | - | HLX44_RS15775 or HLX44_RS19430 | -
MNXR101667_c2 | MNXM727276 + MNXM8 + MNXM1105058 → MNXM10 + MNXM13 + MNXM1106156 | cytosol_2 | - | - | -
MNXR146487_c2 | MNXM727276 + MNXM3 + MNXM1212 → MNXM11 + MNXM728294 + MNXM726805 | cytosol_2 | - | HLX44_RS16750 | -
MNXR145795_c2 | MNXM726805 → MNXM727276 + MNXM552 | cytosol_2 | - | HLX44_RS20545 or HLX44_RS21390 | -
MNXR152737_c2_r | MNXM727276 + MNXM1104699 → MNXM1104266 + MNXM1104300 | cytosol_2 | - | HLX44_RS06400 | -
MNXR145280_c2 | MNXM1104300 → MNXM1104531 | cytosol_2 | - | HLX44_RS08240 | -
MNXR145280_c2_r | MNXM1104531 → MNXM1104300 | cytosol_2 | - | HLX44_RS09075 or HLX44_RS15985 | -
MNXR190498_c2_r | MNXM727276 + MNXM1093448 → MNXM1104266 + MNXM1103616 | cytosol_2 | - | HLX44_RS06400 | -
MNXR190501_c2_r | MNXM727276 + MNXM1104685 → MNXM1104266 + MNXM1093479 | cytosol_2 | - | HLX44_RS06400 | -
MNXR152738_c2_r | MNXM727276 + MNXM1104695 → MNXM1104266 + MNXM730252 | cytosol_2 | - | HLX44_RS06400 | -
MNXR95202_c2_r | MNXM727276 + MNXM1103776 → MNXM1104266 + MNXM164739 | cytosol_2 | - | HLX44_RS17875 | -
MNXR190505_c2_r | MNXM727276 + MNXM1104713 → MNXM1104266 + MNXM1104283 | cytosol_2 | - | none (spontaneous) | -
MNXR145554_c2_r | MNXM727276 + MNXM731937 → MNXM740692 + MNXM1106093 | cytosol_2 | - | - | -
MNXR145554_c2 | MNXM740692 + MNXM1106093 → MNXM727276 + MNXM731937 | cytosol_2 | - | HLX44_RS21145 | -
MNXR145910_c2_r | MNXM727276 + MNXM2105 → MNXM9 + MNXM1104300 | cytosol_2 | - | - | -
MNXR132656_c2 | MNXM9 + MNXM1103335 → MNXM732487 + MNXM1103205 | cytosol_2 | - | HLX44_RS00620 or HLX44_RS01675 | -
MNXR133772_c2_r | MNXM158 + MNXM1103205 → MNXM9 + MNXM1103104 | cytosol_2 | - | HLX44_RS05930 or HLX44_RS10695 | -